One subsystem of 1122619.3 (emmamglass/ProbioticsAndWomensHealth), a genome-scale metabolic model of Oligella ureolytica DSM 18253: 39 reactions and 46 genes.
The model file names no subsystems; reactions are grouped by the subsystem or pathway that their identifiers have in BiGG, VMH, KEGG or MetaCyc, so a group may be only a fragment of its pathway.
The model names genes by KEGG entries, such as our:CEQ07_09580. These are probably homologs, not this organism's own genes.

1. ODCase, EC 4.1.1.23
   H+ + Orotidylic acid => CO2 + UMP  (cytosol)
   Genes: our:CEQ07_09580

2. Rxnqt-4150, EC 3.1.3.5
   H2O + UMP => Uridine + Phosphate  (cytosol)
   Genes: scya:EJ357_42125 or hip:CGSHiEE_04680 or our:CEQ07_06770 or stes:MG068_08955 or mdv:C5Q96_06450 or avi:Avi_3711 or bih:BIP78_1623

3. Cytidine Deaminase, EC 3.5.4.5
   H2O + H+ + Cytidine <=> NH3 + Uridine  (cytosol)
   Genes: dau:Daud_2046

4. Ump Kinase, EC 2.7.4.14, 2.7.4.22, 2.7.4.4
   ATP + H+ + UMP <=> UDP + ADP  (cytosol)
   Genes: our:CEQ07_07180 or our:CEQ07_05940

5. CARBPSYN-RXN, EC 6.3.5.5
   H2O + 2 ATP + L-Glutamine + H2CO3 => Carbamoylphosphate + 2 ADP + Phosphate + L-Glutamate + 2 H+  (cytosol)
   Genes: our:CEQ07_03240 or our:CEQ07_03245 or haxi:HAALTHF_04080n

6. ASPCARBTRANS-RXN, EC 2.1.3.2
   L-Aspartate + Carbamoylphosphate => Phosphate + H+ + N-Carbamoyl-L-aspartate  (cytosol)
   Genes: our:CEQ07_00990

7. Dihydroorotase, EC 3.5.2.3
   N-Carbamoyl-L-aspartate + H+ <=> H2O + S-Dihydroorotate  (cytosol)
   Genes: our:CEQ07_02190 or our:CEQ07_00995

8. (S)-dihydroorotate:quinone oxidoreductase, EC 1.3.5.2
   S-Dihydroorotate + Chinone <=> Orotate + Quinol  (cytosol)
   Genes: our:CEQ07_09460

9. OPRT, EC 2.4.2.10
   PPi + H+ + Orotidylic acid <=> PRPP + Orotate  (cytosol)
   Genes: our:CEQ07_01705

10. UMP diphosphorylase, EC 2.4.2.9
   Uracil + PRPP => PPi + H+ + UMP  (cytosol)
   Genes: our:CEQ07_00985 or our:CEQ07_02610

11. (S)-Dihydroorotate:Nad+ Oxidoreductase, EC 1.3.1.14, 1.3.3.2
   NAD + S-Dihydroorotate <=> NADH + H+ + Orotate  (cytosol)
   Genes: muz:H4N58_09110

12. 5'-Nucleotidase (Dcmp), EC 3.1.3.-, 3.1.3.5
   dCMP + H2O => Deoxycytidine + Phosphate  (cytosol)
   Genes: scya:EJ357_42125 or hip:CGSHiEE_04680 or our:CEQ07_06770 or stes:MG068_08955 or mdv:C5Q96_06450 or avi:Avi_3711 or bih:BIP78_1623

13. Deoxycytidine aminohydrolase, EC 3.5.4.14, 3.5.4.5
   H2O + H+ + Deoxycytidine <=> NH3 + Deoxyuridine  (cytosol)
   Genes: dau:Daud_2046

14. Cytidine-5'-Monophosphate Phosphohydrolase, EC 3.1.3.5, 3.1.3.91
   CMP + H2O => Cytidine + Phosphate  (cytosol)
   Genes: scya:EJ357_42125 or hip:CGSHiEE_04680 or our:CEQ07_06770 or stes:MG068_08955 or mdv:C5Q96_06450 or avi:Avi_3711 or bih:BIP78_1623

15. Cytidylate Kinase, EC 2.7.4.14, 2.7.4.25
   ATP + CMP + H+ <=> CDP + ADP  (cytosol)
   Genes: our:CEQ07_07180

16. 2'-Deoxycytidine diphosphate:oxidized-thioredoxin 2'-oxidoreductase, EC 1.17.4.1
   CDP + trdrd <=> H2O + dCDP + trdox  (cytosol)
   Genes: our:CEQ07_05630 or our:CEQ07_05635

17. Cytidylate Kinase, EC 2.7.4.14, 2.7.4.25
   ATP + H+ + dCMP <=> dCDP + ADP  (cytosol)
   Genes: our:CEQ07_07180

18. Dcdp Phosphotransferase, EC 2.7.4.6
   ATP + dCDP <=> ADP + dCTP  (cytosol)
   Genes: our:CEQ07_04815

19. Dctp Deaminase, EC 3.5.4.13
   dCTP + H2O + H+ <=> NH3 + dUTP  (cytosol)
   Genes: our:CEQ07_00865

20. Dutp Pyrophosphatase, EC 3.6.1.19, 3.6.1.23
   dUTP + H2O => PPi + 2 H+ + dUMP  (cytosol)
   Genes: our:CEQ07_04010 or our:CEQ07_05560 or cst:CLOST_0588

21. 5'-Nucleotidase (Dump), EC 3.1.3.5
   dUMP + H2O => Deoxyuridine + Phosphate  (cytosol)
   Genes: scya:EJ357_42125 or hip:CGSHiEE_04680 or our:CEQ07_06770 or stes:MG068_08955 or mdv:C5Q96_06450 or avi:Avi_3711 or bih:BIP78_1623

22. 5,10-Methylenetetrahydrofolate:dUMP C-methyltransferase, EC 2.1.1.45
   5-10-Methylenetetrahydrofolate + dUMP => dTMP + Dihydrofolate  (cytosol)
   Genes: our:CEQ07_09750

23. 5'-nucleotidase (dTMP), EC 3.1.3.35, 3.1.3.5
   dTMP + H2O => Thymidine + Phosphate  (cytosol)
   Genes: scya:EJ357_42125 or hip:CGSHiEE_04680 or our:CEQ07_06770 or stes:MG068_08955 or mdv:C5Q96_06450 or avi:Avi_3711 or bih:BIP78_1623

24. Thymidylate Kinase, EC 2.7.4.12, 2.7.4.13, 2.7.4.9
   ATP + H+ + dTMP <=> ADP + dTDP  (cytosol)
   Genes: our:CEQ07_05815

25. Dtdp Phosphotransferase, EC 2.7.4.6
   dTDP + ATP <=> ADP + TTP  (cytosol)
   Genes: our:CEQ07_04815

26. ATP:dUMP phosphotransferase, EC 2.7.4.4, 2.7.4.9
   ATP + H+ + dUMP <=> ADP + dUDP  (cytosol)
   Genes: our:CEQ07_05815

27. 2'-Deoxyuridine 5'-diphosphate:oxidized-thioredoxin, EC 1.17.4.1
   UDP + trdrd <=> dUDP + H2O + trdox  (cytosol)
   Genes: our:CEQ07_05630 or our:CEQ07_05635

28. Dudp Phosphotransferase, EC 2.7.4.6
   ATP + dUDP <=> ADP + dUTP  (cytosol)
   Genes: our:CEQ07_04815

29. Thioredoxin Reductase (Nadph), EC 1.6.4.5, 1.8.1.9
   trdox + NADPH + H+ <=> trdrd + NADP  (cytosol)
   Genes: dov:DSCO28_35920 or our:CEQ07_02135 or miu:ABE85_23390 or mkn:MKAN_27165 or mhad:B586_16720 or git:C6V83_10585 or our:CEQ07_02695 or req:REQ_25220 or ipo:Ilyop_2474

30. ATP:CDP phosphotransferase, EC 2.7.4.6
   ATP + CDP <=> ADP + CTP  (cytosol)
   Genes: our:CEQ07_04815

31. CTP aminohydrolase, EC 3.5.4.13
   H2O + CTP + H+ <=> NH3 + UTP  (cytosol)
   Genes: our:CEQ07_00865

32. CTP synthase, EC 6.3.4.2
   UTP + H2O + ATP + L-Glutamine => ADP + Phosphate + L-Glutamate + CTP + 2 H+  (cytosol)
   Genes: hhm:BN341_18130 or our:CEQ07_06555

33. Utp:Ammonia Ligase (Adp-Forming), EC 6.3.4.2
   ATP + NH3 + UTP => ADP + Phosphate + CTP + 2 H+  (cytosol)
   Genes: hhm:BN341_18130 or our:CEQ07_06555

34. ATP:UDP phosphotransferase, EC 2.7.4.6
   ATP + UDP <=> ADP + UTP  (cytosol)
   Genes: our:CEQ07_04815

35. 5-Methylcytosine aminohydrolase, EC 3.5.4.1
   5-Methylcytosine + H2O + H+ <=> Thymine + NH3  (cytosol)
   Genes: sfa:Sfla_2548 or pus:CKA81_03635

36. Cytidine-5'-Monophosphate Phosphoribohydrolase, EC 3.2.2.10
   H2O + CMP <=> Cytosine + alpha-D-Ribose 5-phosphate  (cytosol)
   Genes: gag:Glaag_1138

37. Cytosine aminohydrolase, EC 3.5.4.1
   Cytosine + H2O + H+ => Uracil + NH3  (cytosol)
   Genes: sfa:Sfla_2548 or pus:CKA81_03635

38. 3-Hydroxypropionate:Nadp+ Oxidoreductase, EC 1.1.1.-, 1.1.1.298
   Hydracrylic acid + NADP <=> NADPH + H+ + 3-Oxopropanoate  (cytosol)
   Genes: our:CEQ07_10220

39. Atp:2'-Deoxy-5-Hydroxymethylcytidine-5'-Diphosphate Phosphotransferase, EC 2.7.4.6
   2'-Deoxy-5-hydroxymethylcytidine-5'-diphosphate + ATP <=> 2'-Deoxy-5-hydroxymethylcytidine-5'-triphosphate + ADP  (cytosol)
   Genes: our:CEQ07_04815

Genes: our:CEQ07_09580, dov:DSCO28_35920, our:CEQ07_02135, miu:ABE85_23390, mkn:MKAN_27165, mhad:B586_16720, git:C6V83_10585, our:CEQ07_02695, req:REQ_25220, ipo:Ilyop_2474, our:CEQ07_03240, our:CEQ07_03245, haxi:HAALTHF_04080n, scya:EJ357_42125, hip:CGSHiEE_04680, our:CEQ07_06770, stes:MG068_08955, mdv:C5Q96_06450, avi:Avi_3711, bih:BIP78_1623, our:CEQ07_07180, our:CEQ07_05940, our:CEQ07_09460, sfa:Sfla_2548, pus:CKA81_03635, our:CEQ07_05630, our:CEQ07_05635, our:CEQ07_00985, our:CEQ07_02610, gag:Glaag_1138, hhm:BN341_18130, our:CEQ07_06555, our:CEQ07_04010, our:CEQ07_05560, cst:CLOST_0588, our:CEQ07_02190, our:CEQ07_00995, our:CEQ07_09750, our:CEQ07_00865, our:CEQ07_10220, dau:Daud_2046, our:CEQ07_01705, our:CEQ07_04815, muz:H4N58_09110, our:CEQ07_05815, our:CEQ07_00990

Subsystem: Pyrimidine metabolism